Transport, extracellular in Homo sapiens (part 32 of 94)
Subsystem of Male whole body metabolic reconstruction, Harvetta. (Digital-Metabolic-Twin-Centre/gpuGEM), a genome-scale metabolic model of Homo sapiens. It holds 17797 reactions and 281 genes.

- H2O + Leucylleucine ⇌ 2 L-Leucine in the cytosol. Hydrolysis of Leucylleucine (EC 3.4.13.-), encoded by LAP3. MetaNetX MNXR101050.
- L-Lysine [extracellular space] + L-Leucine [cytosol] → L-Lysine [cytosol] + L-Leucine [extracellular space]. Amino Acid-Polyamine-Organocation (Apc) Tcdb:2.A.3.8.15, encoded by SLC7A9. MetaNetX MNXR105912.
- Sodium [extracellular space] + L-Threonine [cytosol] + L-Leucine [extracellular space] → Sodium [cytosol] + L-Threonine [extracellular space] + L-Leucine [cytosol]. Y+Lat2 Utilized Transport, encoded by SLC7A6. MetaNetX MNXR105741.
- L-Leucine [cytosol] + Ornithine [extracellular space] → Ornithine [cytosol] + L-Leucine [extracellular space]. "Antiport of L-Ornithine and L-Leucine by B0, +At Transporter", encoded by SLC7A9 and SLC3A1. MetaNetX MNXR102219.
- Sodium [extracellular space] + L-Lysine [cytosol] + L-Leucine [extracellular space] → Sodium [cytosol] + L-Lysine [extracellular space] + L-Leucine [cytosol]. Y+Lat2 Utilized Transport, encoded by SLC7A6. MetaNetX MNXR105868.
- L-Leucine [cytosol] + L-Kynurenine [extracellular space] ⇌ L-Kynurenine [cytosol] + L-Leucine [extracellular space]. Transport of L-Kynurenine, encoded by SLC43A1.
- L-Kynurenine [extracellular space] ⇌ L-Kynurenine [cytosol]. Transport of L-Kynurenine, encoded by SLC43A1 or SLC43A2.
- L-Phenylalanine [cytosol] + L-Kynurenine [extracellular space] ⇌ L-Kynurenine [cytosol] + L-Phenylalanine [extracellular space]. Transport of L-Kynurenine, encoded by SLC7A8.
- L-Kynurenine [bcK] ⇌ L-Kynurenine [cytosol]. Transport of L-KynurenineTransport of L-KynurenineTransport of L-Kynurenine (Kidney), encoded by SLC43A1 or SLC43A2.
- L-Phenylalanine [cytosol] + L-Kynurenine [bcK] ⇌ L-Kynurenine [cytosol] + L-Phenylalanine [bcK]. Transport of L-Kynurenine (Kidney), encoded by SLC7A8.
- L-Leucine [cytosol] + L-Kynurenine [bcK] ⇌ L-Kynurenine [cytosol] + L-Leucine [bcK]. Transport of L-Kynurenine (Kidney), encoded by SLC43A1.
- Sodium [bcK] + L-Leucine [bcK] → Sodium [cytosol] + L-Leucine [cytosol]. Transport of L-Leucine via Sodium Symport (Kidney), encoded by SLC38A1 or SLC7A3 or SLC3A2 or SLC7A2 or SLC7A1 or SLC6A14 or SLC38A4 or (SLC6A19 and CLTRN) or (SLC6A19 and ACE2).
- L-Leucine [cytosol] + 3-Methoxytyrosine [extracellular space] ⇌ L-Leucine [extracellular space] + 3-Methoxytyrosine [cytosol]. Transport of 3-O-Methyldopa, no gene assigned.
- Sodium [extracellular space] + Ornithine [cytosol] + L-Leucine [extracellular space] → Sodium [cytosol] + L-Leucine [cytosol] + Ornithine [extracellular space]. Y+Lat2 Utilized Transport, encoded by SLC7A6. MetaNetX MNXR105870.
- L-Leucine [bcK] ⇌ L-Leucine [cytosol]. Transport of L-Leucine  via Diffusion (Kidney), encoded by SLC43A1 or SLC43A2.
- L-Leucine [cytosol] + Sodium [bcK] + L-Serine [bcK] → Sodium [cytosol] + L-Serine [cytosol] + L-Leucine [bcK]. Y+Lat2 Utilized Transport (Kidney), encoded by SLC7A6.
- L-Serine [cytosol] + Sodium [bcK] + L-Leucine [bcK] → Sodium [cytosol] + L-Leucine [cytosol] + L-Serine [bcK]. Y+Lat2 Utilized Transport (Kidney), encoded by SLC7A6.
- L-Leucine [cytosol] + Sodium [bcK] + L-Methionine [bcK] → Sodium [cytosol] + L-Methionine [cytosol] + L-Leucine [bcK]. Y+Lat2 Utilized Transport (Kidney), encoded by SLC7A6.
- L-Methionine [cytosol] + Sodium [bcK] + L-Leucine [bcK] → Sodium [cytosol] + L-Leucine [cytosol] + L-Methionine [bcK]. Y+Lat2 Utilized Transport (Kidney), encoded by SLC7A6.
- L-Leucine [cytosol] + Sodium [bcK] + L-Tryptophan [bcK] → Sodium [cytosol] + L-Tryptophan [cytosol] + L-Leucine [bcK]. Y+Lat2 Utilized Transport (Kidney), encoded by SLC7A6.
- L-Tryptophan [cytosol] + Sodium [bcK] + L-Leucine [bcK] → Sodium [cytosol] + L-Leucine [cytosol] + L-Tryptophan [bcK]. Y+Lat2 Utilized Transport (Kidney), encoded by SLC7A6.
- L-Leucine [cytosol] + Sodium [bcK] + L-Phenylalanine [bcK] → Sodium [cytosol] + L-Phenylalanine [cytosol] + L-Leucine [bcK]. Y+Lat2 Utilized Transport (Kidney), encoded by SLC7A6.
- L-Phenylalanine [cytosol] + Sodium [bcK] + L-Leucine [bcK] → Sodium [cytosol] + L-Leucine [cytosol] + L-Phenylalanine [bcK]. Y+Lat2 Utilized Transport (Kidney), encoded by SLC7A6.
- L-Leucine [cytosol] + Sodium [bcK] + L-Tyrosine [bcK] → Sodium [cytosol] + L-Tyrosine [cytosol] + L-Leucine [bcK]. Y+Lat2 Utilized Transport (Kidney), encoded by SLC7A6.
- L-Tyrosine [cytosol] + Sodium [bcK] + L-Leucine [bcK] → Sodium [cytosol] + L-Leucine [cytosol] + L-Tyrosine [bcK]. Y+Lat2 Utilized Transport (Kidney), encoded by SLC7A6.
- L-Leucine [cytosol] + Sodium [bcK] + L-Proline [bcK] → Sodium [cytosol] + L-Proline [cytosol] + L-Leucine [bcK]. Y+Lat2 Utilized Transport (Kidney), encoded by SLC7A6.
- L-Proline [cytosol] + Sodium [bcK] + L-Leucine [bcK] → Sodium [cytosol] + L-Leucine [cytosol] + L-Proline [bcK]. Y+Lat2 Utilized Transport (Kidney), encoded by SLC7A6.
- L-Leucine [cytosol] + Sodium [bcK] + L-Valine [bcK] → Sodium [cytosol] + L-Valine [cytosol] + L-Leucine [bcK]. Y+Lat2 Utilized Transport (Kidney), encoded by SLC7A6.
- L-Valine [cytosol] + Sodium [bcK] + L-Leucine [bcK] → Sodium [cytosol] + L-Leucine [cytosol] + L-Valine [bcK]. Y+Lat2 Utilized Transport (Kidney), encoded by SLC7A6.
- L-Leucine [cytosol] + Sodium [bcK] + L-Threonine [bcK] → Sodium [cytosol] + L-Threonine [cytosol] + L-Leucine [bcK]. Y+Lat2 Utilized Transport (Kidney), encoded by SLC7A6.
- L-Threonine [cytosol] + Sodium [bcK] + L-Leucine [bcK] → Sodium [cytosol] + L-Leucine [cytosol] + L-Threonine [bcK]. Y+Lat2 Utilized Transport (Kidney), encoded by SLC7A6.
- L-Leucine [cytosol] + Sodium [bcK] + L-Isoleucine [bcK] → Sodium [cytosol] + L-Isoleucine [cytosol] + L-Leucine [bcK]. Y+Lat2 Utilized Transport (Kidney), encoded by SLC7A6.
- L-Isoleucine [cytosol] + Sodium [bcK] + L-Serine [bcK] → Sodium [cytosol] + L-Serine [cytosol] + L-Isoleucine [bcK]. Y+Lat2 Utilized Transport (Kidney), encoded by SLC7A6.
- Sodium [bcK] + L-Isoleucine [bcK] → Sodium [cytosol] + L-Isoleucine [cytosol]. Transport of L-Isoleucine  via Sodium Symport (Kidney), encoded by SLC6A14 or (SLC6A19 and CLTRN) or (SLC6A19 and ACE2).
- L-Isoleucine [cytosol] + Sodium [bcK] + L-Methionine [bcK] → Sodium [cytosol] + L-Methionine [cytosol] + L-Isoleucine [bcK]. Y+Lat2 Utilized Transport (Kidney), encoded by SLC7A6.
- L-Serine [cytosol] + Sodium [bcK] + L-Isoleucine [bcK] → Sodium [cytosol] + L-Isoleucine [cytosol] + L-Serine [bcK]. Y+Lat2 Utilized Transport (Kidney), encoded by SLC7A6.
- L-Isoleucine [cytosol] + Sodium [bcK] + L-Tryptophan [bcK] → Sodium [cytosol] + L-Tryptophan [cytosol] + L-Isoleucine [bcK]. Y+Lat2 Utilized Transport (Kidney), encoded by SLC7A6.
- L-Methionine [cytosol] + Sodium [bcK] + L-Isoleucine [bcK] → Sodium [cytosol] + L-Isoleucine [cytosol] + L-Methionine [bcK]. Y+Lat2 Utilized Transport (Kidney), encoded by SLC7A6.
- L-Isoleucine [cytosol] + Sodium [bcK] + L-Phenylalanine [bcK] → Sodium [cytosol] + L-Phenylalanine [cytosol] + L-Isoleucine [bcK]. Y+Lat2 Utilized Transport (Kidney), encoded by SLC7A6.
- L-Tryptophan [cytosol] + Sodium [bcK] + L-Isoleucine [bcK] → Sodium [cytosol] + L-Isoleucine [cytosol] + L-Tryptophan [bcK]. Y+Lat2 Utilized Transport (Kidney), encoded by SLC7A6.
- L-Isoleucine [cytosol] + Sodium [bcK] + L-Tyrosine [bcK] → Sodium [cytosol] + L-Tyrosine [cytosol] + L-Isoleucine [bcK]. Y+Lat2 Utilized Transport (Kidney), encoded by SLC7A6.
- L-Phenylalanine [cytosol] + Sodium [bcK] + L-Isoleucine [bcK] → Sodium [cytosol] + L-Isoleucine [cytosol] + L-Phenylalanine [bcK]. Y+Lat2 Utilized Transport (Kidney), encoded by SLC7A6.
- L-Isoleucine [cytosol] + Sodium [bcK] + L-Leucine [bcK] → Sodium [cytosol] + L-Leucine [cytosol] + L-Isoleucine [bcK]. Y+Lat2 Utilized Transport (Kidney), encoded by SLC7A6.
- L-Tyrosine [cytosol] + Sodium [bcK] + L-Isoleucine [bcK] → Sodium [cytosol] + L-Isoleucine [cytosol] + L-Tyrosine [bcK]. Y+Lat2 Utilized Transport (Kidney), encoded by SLC7A6.
- L-Isoleucine [cytosol] + Sodium [bcK] + L-Proline [bcK] → Sodium [cytosol] + L-Proline [cytosol] + L-Isoleucine [bcK]. Y+Lat2 Utilized Transport (Kidney), encoded by SLC7A6.
- L-Proline [cytosol] + Sodium [bcK] + L-Isoleucine [bcK] → Sodium [cytosol] + L-Isoleucine [cytosol] + L-Proline [bcK]. Y+Lat2 Utilized Transport (Kidney), encoded by SLC7A6.
- L-Isoleucine [cytosol] + Sodium [bcK] + L-Valine [bcK] → Sodium [cytosol] + L-Valine [cytosol] + L-Isoleucine [bcK]. Y+Lat2 Utilized Transport (Kidney), encoded by SLC7A6.
- L-Valine [cytosol] + Sodium [bcK] + L-Isoleucine [bcK] → Sodium [cytosol] + L-Isoleucine [cytosol] + L-Valine [bcK]. Y+Lat2 Utilized Transport (Kidney), encoded by SLC7A6.
- L-Isoleucine [cytosol] + Sodium [bcK] + L-Threonine [bcK] → Sodium [cytosol] + L-Threonine [cytosol] + L-Isoleucine [bcK]. Y+Lat2 Utilized Transport (Kidney), encoded by SLC7A6.
- L-Threonine [cytosol] + Sodium [bcK] + L-Isoleucine [bcK] → Sodium [cytosol] + L-Isoleucine [cytosol] + L-Threonine [bcK]. Y+Lat2 Utilized Transport (Kidney), encoded by SLC7A6.
- L-Isoleucine [cytosol] + L-Lysine [bcK] → L-Lysine [cytosol] + L-Isoleucine [bcK]. Amino Acid-Polyamine-Organocation (Apc) Tcdb:2.A.3.8.15 (Kidney), encoded by SLC7A9.
- L-Lysine [cytosol] + Sodium [bcK] + L-Isoleucine [bcK] → Sodium [cytosol] + L-Isoleucine [cytosol] + L-Lysine [bcK]. Y+Lat2 Utilized Transport (Kidney), encoded by SLC7A6.
- L-Isoleucine [cytosol] + Ornithine [bcK] → Ornithine [cytosol] + L-Isoleucine [bcK]. Amino Acid-Polyamine-Organocation (Apc) Tcdb:2.A.3.8.15 (Kidney), encoded by SLC7A9.
- L-Arginine [cytosol] + Sodium [bcK] + L-Isoleucine [bcK] → Sodium [cytosol] + L-Isoleucine [cytosol] + L-Arginine [bcK]. Y+Lat2 Utilized Transport (Kidney), encoded by SLC7A6.
- L-Isoleucine [cytosol] + L-Histidine [bcK] → L-Histidine [cytosol] + L-Isoleucine [bcK]. Amino Acid-Polyamine-Organocation (Apc) Tcdb:2.A.3.8.15 (Kidney), encoded by SLC7A9.
- L-Histidine [cytosol] + L-Lysine [bcK] ⇌ L-Lysine [cytosol] + L-Histidine [bcK]. Y+Lat2 Utilized Transport (Kidney), encoded by SLC7A6.
- Sodium [bcK] + L-Histidine [bcK] → Sodium [cytosol] + L-Histidine [cytosol]. L-Histidine Transport in via Sodium Symport (Kidney), encoded by SLC6A14 or SLC38A2.
- L-Histidine [cytosol] + Ornithine [bcK] ⇌ Ornithine [cytosol] + L-Histidine [bcK]. Y+Lat2 Utilized Transport (Kidney), encoded by SLC7A6.
- L-Histidine [bcK] → L-Histidine [cytosol]. L-Histidine Transport via Diffusion (Extracellular to Cytosol) (Kidney), encoded by SLC38A4.
- L-Histidine [cytosol] + Sodium [bcK] + L-Alanine [bcK] → Sodium [cytosol] + L-Alanine [cytosol] + L-Histidine [bcK]. Y+Lat2 Utilized Transport (Kidney), encoded by SLC7A6.
- L-Serine [cytosol] + L-Histidine [bcK] → L-Histidine [cytosol] + L-Serine [bcK]. Amino Acid-Polyamine-Organocation (Apc) Tcdb:2.A.3.8.15 (Kidney), encoded by SLC7A9.
- L-Histidine [cytosol] + Sodium [bcK] + L-Serine [bcK] → Sodium [cytosol] + L-Serine [cytosol] + L-Histidine [bcK]. Y+Lat2 Utilized Transport (Kidney), encoded by SLC7A6.
- L-Methionine [cytosol] + L-Histidine [bcK] → L-Histidine [cytosol] + L-Methionine [bcK]. Amino Acid-Polyamine-Organocation (Apc) Tcdb:2.A.3.8.15 (Kidney), encoded by SLC7A9.
- L-Histidine [cytosol] + Sodium [bcK] + L-Methionine [bcK] → Sodium [cytosol] + L-Methionine [cytosol] + L-Histidine [bcK]. Y+Lat2 Utilized Transport (Kidney), encoded by SLC7A6.
- L-Tryptophan [cytosol] + L-Histidine [bcK] → L-Histidine [cytosol] + L-Tryptophan [bcK]. Amino Acid-Polyamine-Organocation (Apc) Tcdb:2.A.3.8.15 (Kidney), encoded by SLC7A9.
- L-Histidine [cytosol] + Sodium [bcK] + L-Tryptophan [bcK] → Sodium [cytosol] + L-Tryptophan [cytosol] + L-Histidine [bcK]. Y+Lat2 Utilized Transport (Kidney), encoded by SLC7A6.
- L-Phenylalanine [cytosol] + L-Histidine [bcK] → L-Histidine [cytosol] + L-Phenylalanine [bcK]. Amino Acid-Polyamine-Organocation (Apc) Tcdb:2.A.3.8.15 (Kidney), encoded by SLC7A9.
- L-Histidine [cytosol] + Sodium [bcK] + L-Phenylalanine [bcK] → Sodium [cytosol] + L-Phenylalanine [cytosol] + L-Histidine [bcK]. Y+Lat2 Utilized Transport (Kidney), encoded by SLC7A6.
- L-Tyrosine [cytosol] + L-Histidine [bcK] → L-Histidine [cytosol] + L-Tyrosine [bcK]. Amino Acid-Polyamine-Organocation (Apc) Tcdb:2.A.3.8.15 (Kidney), encoded by SLC7A9.
- L-Histidine [cytosol] + Sodium [bcK] + L-Tyrosine [bcK] → Sodium [cytosol] + L-Tyrosine [cytosol] + L-Histidine [bcK]. Y+Lat2 Utilized Transport (Kidney), encoded by SLC7A6.
- L-Cysteine [cytosol] + L-Histidine [bcK] → L-Histidine [cytosol] + L-Cysteine [bcK]. Amino Acid-Polyamine-Organocation (Apc) Tcdb:2.A.3.8.15 (Kidney), encoded by SLC7A9.
- Ornithine [cytosol] + Sodium [bcK] + L-Cysteine [bcK] → Sodium [cytosol] + L-Cysteine [cytosol] + Ornithine [bcK]. Y+Lat2 Utilized Transport (Kidney), encoded by SLC7A6.
- L-Cysteine [cytosol] + Ornithine [bcK] → Ornithine [cytosol] + L-Cysteine [bcK]. Amino Acid-Polyamine-Organocation (Apc) Tcdb:2.A.3.8.15 (Kidney), encoded by SLC7A9.
- L-Histidine [cytosol] + Sodium [bcK] + L-Cysteine [bcK] → Sodium [cytosol] + L-Cysteine [cytosol] + L-Histidine [bcK]. Y+Lat2 Utilized Transport (Kidney), encoded by SLC7A6.
- L-Leucine [cytosol] + L-Histidine [bcK] → L-Histidine [cytosol] + L-Leucine [bcK]. Amino Acid-Polyamine-Organocation (Apc) Tcdb:2.A.3.8.15 (Kidney), encoded by SLC7A9.
- L-Histidine [cytosol] + Sodium [bcK] + L-Leucine [bcK] → Sodium [cytosol] + L-Leucine [cytosol] + L-Histidine [bcK]. Y+Lat2 Utilized Transport (Kidney), encoded by SLC7A6.
- L-Proline [cytosol] + L-Histidine [bcK] → L-Histidine [cytosol] + L-Proline [bcK]. Amino Acid-Polyamine-Organocation (Apc) Tcdb:2.A.3.8.15 (Kidney), encoded by SLC7A9.
- L-Histidine [cytosol] + Sodium [bcK] + L-Proline [bcK] → Sodium [cytosol] + L-Proline [cytosol] + L-Histidine [bcK]. Y+Lat2 Utilized Transport (Kidney), encoded by SLC7A6.
- L-Valine [cytosol] + L-Histidine [bcK] → L-Histidine [cytosol] + L-Valine [bcK]. Amino Acid-Polyamine-Organocation (Apc) Tcdb:2.A.3.8.15 (Kidney), encoded by SLC7A9.
- L-Histidine [cytosol] + Sodium [bcK] + L-Asparagine [bcK] → Sodium [cytosol] + L-Asparagine [cytosol] + L-Histidine [bcK]. Y+Lat2 Utilized Transport (Kidney), encoded by SLC7A6.
- L-Threonine [cytosol] + L-Histidine [bcK] → L-Histidine [cytosol] + L-Threonine [bcK]. Amino Acid-Polyamine-Organocation (Apc) Tcdb:2.A.3.8.15 (Kidney), encoded by SLC7A9.
- L-Histidine [cytosol] + Sodium [bcK] + L-Valine [bcK] → Sodium [cytosol] + L-Valine [cytosol] + L-Histidine [bcK]. Y+Lat2 Utilized Transport (Kidney), encoded by SLC7A6.
- L-Valine [extracellular space] ⇌ L-Valine [cytosol]. L-Valine Transport via Diffusion (Extracellular to Cytosol), encoded by SLC43A1 or SLC43A2. MetaNetX MNXR105190.
- Sodium [extracellular space] + L-Serine [extracellular space] + L-Valine [cytosol] → Sodium [cytosol] + L-Serine [cytosol] + L-Valine [extracellular space]. Y+Lat2 Utilized Transport, encoded by SLC7A6. MetaNetX MNXR105656.
- Sodium [extracellular space] + L-Serine [cytosol] + L-Tryptophan [extracellular space] → Sodium [cytosol] + L-Serine [extracellular space] + L-Tryptophan [cytosol]. Y+Lat2 Utilized Transport, encoded by SLC7A6. MetaNetX MNXR105677.
- Sodium [extracellular space] + L-Serine [extracellular space] → Sodium [cytosol] + L-Serine [cytosol]. L-Serine via Sodium Symport, encoded by SLC38A1 or SLC6A14 or SLC38A2 or SLC38A4 or (SLC6A19 and CLTRN) or (SLC6A19 and ACE2). MetaNetX MNXR104346.
- Sodium [extracellular space] + L-Serine [cytosol] + L-Phenylalanine [extracellular space] → Sodium [cytosol] + L-Serine [extracellular space] + L-Phenylalanine [cytosol]. Y+Lat2 Utilized Transport, encoded by SLC7A6. MetaNetX MNXR105692.
- L-Phenylalanine [extracellular space] ⇌ L-Phenylalanine [cytosol]. Transport of L-Phenylalanine via Diffusion, encoded by SLC16A10 or SLC43A2 or SLC43A1. MetaNetX MNXR102637.
- Sodium [extracellular space] + L-Serine [extracellular space] + L-Phenylalanine [cytosol] → Sodium [cytosol] + L-Serine [cytosol] + L-Phenylalanine [extracellular space]. Y+Lat2 Utilized Transport, encoded by SLC7A6. MetaNetX MNXR105652.
- Sodium [extracellular space] + L-Phenylalanine [extracellular space] → Sodium [cytosol] + L-Phenylalanine [cytosol]. Transport of L-Phenylalanine via Sodium Symport, encoded by (SLC38A2) or (SLC7A3) or (SLC6A14) or (SLC7A2) or (SLC38A1) or (SLC7A1) or (SLC38A4) or ((SLC6A19) and (CLTRN or ACE2)). MetaNetX MNXR102636.
- Sodium [extracellular space] + L-Phenylalanine [cytosol] + L-Tryptophan [extracellular space] → Sodium [cytosol] + L-Tryptophan [cytosol] + L-Phenylalanine [extracellular space]. Y+Lat2 Utilized Transport, encoded by SLC7A6. MetaNetX MNXR105679.
- Sodium [extracellular space] + L-Tryptophan [cytosol] + L-Phenylalanine [extracellular space] → Sodium [cytosol] + L-Phenylalanine [cytosol] + L-Tryptophan [extracellular space]. Y+Lat2 Utilized Transport, encoded by SLC7A6. MetaNetX MNXR105694.
- Sodium [extracellular space] + L-Phenylalanine [cytosol] + L-Tyrosine [extracellular space] → Sodium [cytosol] + L-Tyrosine [cytosol] + L-Phenylalanine [extracellular space]. Y+Lat2 Utilized Transport, encoded by SLC7A6. MetaNetX MNXR105710.
- Sodium [extracellular space] + L-Tyrosine [cytosol] + L-Phenylalanine [extracellular space] → Sodium [cytosol] + L-Phenylalanine [cytosol] + L-Tyrosine [extracellular space]. Y+Lat2 Utilized Transport, encoded by SLC7A6. MetaNetX MNXR105695.
- Sodium [extracellular space] + L-Phenylalanine [cytosol] + L-Proline [extracellular space] → Sodium [cytosol] + L-Phenylalanine [extracellular space] + L-Proline [cytosol]. Y+Lat2 Utilized Transport, encoded by SLC7A6. MetaNetX MNXR105750.
- Sodium [extracellular space] + L-Phenylalanine [extracellular space] + L-Proline [cytosol] → Sodium [cytosol] + L-Phenylalanine [cytosol] + L-Proline [extracellular space]. Y+Lat2 Utilized Transport, encoded by SLC7A6. MetaNetX MNXR105698.
- Sodium [extracellular space] + L-Phenylalanine [cytosol] + L-Valine [extracellular space] → Sodium [cytosol] + L-Phenylalanine [extracellular space] + L-Valine [cytosol]. Y+Lat2 Utilized Transport, encoded by SLC7A6. MetaNetX MNXR105775.
- Sodium [extracellular space] + L-Phenylalanine [extracellular space] + L-Valine [cytosol] → Sodium [cytosol] + L-Phenylalanine [cytosol] + L-Valine [extracellular space]. Y+Lat2 Utilized Transport, encoded by SLC7A6. MetaNetX MNXR105700.
- Sodium [extracellular space] + L-Threonine [extracellular space] + L-Phenylalanine [cytosol] → Sodium [cytosol] + L-Threonine [cytosol] + L-Phenylalanine [extracellular space]. Y+Lat2 Utilized Transport, encoded by SLC7A6. MetaNetX MNXR105787.
- Sodium [extracellular space] + L-Threonine [cytosol] + L-Phenylalanine [extracellular space] → Sodium [cytosol] + L-Threonine [extracellular space] + L-Phenylalanine [cytosol]. Y+Lat2 Utilized Transport, encoded by SLC7A6. MetaNetX MNXR105701.
- L-Lysine [extracellular space] + L-Phenylalanine [cytosol] → L-Lysine [cytosol] + L-Phenylalanine [extracellular space]. Amino Acid-Polyamine-Organocation (Apc) Tcdb:2.A.3.8.15, encoded by SLC7A9. MetaNetX MNXR105909.
- Sodium [extracellular space] + L-Lysine [cytosol] + L-Methionine [extracellular space] → Sodium [cytosol] + L-Lysine [extracellular space] + L-Methionine [cytosol]. Y+Lat2 Utilized Transport, encoded by SLC7A6. MetaNetX MNXR105843.
- L-Serine [cytosol] + L-Lysine [extracellular space] → L-Serine [extracellular space] + L-Lysine [cytosol]. Amino Acid-Polyamine-Organocation (Apc) Tcdb:2.A.3.8.15, encoded by SLC7A9. MetaNetX MNXR105906.
- Sodium [extracellular space] + L-Lysine [cytosol] + L-Tryptophan [extracellular space] → Sodium [cytosol] + L-Lysine [extracellular space] + L-Tryptophan [cytosol]. Y+Lat2 Utilized Transport, encoded by SLC7A6. MetaNetX MNXR105848.
- L-Lysine [extracellular space] + L-Methionine [cytosol] → L-Lysine [cytosol] + L-Methionine [extracellular space]. Amino Acid-Polyamine-Organocation (Apc) Tcdb:2.A.3.8.15, encoded by SLC7A9. MetaNetX MNXR105907.
- Sodium [extracellular space] + L-Lysine [cytosol] + L-Phenylalanine [extracellular space] → Sodium [cytosol] + L-Lysine [extracellular space] + L-Phenylalanine [cytosol]. Y+Lat2 Utilized Transport, encoded by SLC7A6. MetaNetX MNXR105853.
- L-Lysine [extracellular space] + L-Tryptophan [cytosol] → L-Lysine [cytosol] + L-Tryptophan [extracellular space]. Amino Acid-Polyamine-Organocation (Apc) Tcdb:2.A.3.8.15, encoded by SLC7A9. MetaNetX MNXR105908.
- Sodium [extracellular space] + L-Lysine [cytosol] + L-Tyrosine [extracellular space] → Sodium [cytosol] + L-Lysine [extracellular space] + L-Tyrosine [cytosol]. Y+Lat2 Utilized Transport, encoded by SLC7A6. MetaNetX MNXR105858.
- L-Lysine [extracellular space] + L-Tyrosine [cytosol] → L-Lysine [cytosol] + L-Tyrosine [extracellular space]. Amino Acid-Polyamine-Organocation (Apc) Tcdb:2.A.3.8.15, encoded by SLC7A9. MetaNetX MNXR105910.
- Sodium [extracellular space] + L-Lysine [cytosol] + L-Proline [extracellular space] → Sodium [cytosol] + L-Lysine [extracellular space] + L-Proline [cytosol]. Y+Lat2 Utilized Transport, encoded by SLC7A6. MetaNetX MNXR105873.
- L-Lysine [extracellular space] + L-Proline [cytosol] → L-Lysine [cytosol] + L-Proline [extracellular space]. Amino Acid-Polyamine-Organocation (Apc) Tcdb:2.A.3.8.15, encoded by SLC7A9. MetaNetX MNXR105913.
- Sodium [extracellular space] + L-Lysine [cytosol] + L-Valine [extracellular space] → Sodium [cytosol] + L-Lysine [extracellular space] + L-Valine [cytosol]. Y+Lat2 Utilized Transport, encoded by SLC7A6. MetaNetX MNXR105883.
- L-Lysine [extracellular space] + L-Valine [cytosol] → L-Lysine [cytosol] + L-Valine [extracellular space]. Amino Acid-Polyamine-Organocation (Apc) Tcdb:2.A.3.8.15, encoded by SLC7A9. MetaNetX MNXR105915.
- Sodium [extracellular space] + L-Threonine [extracellular space] + L-Lysine [cytosol] → Sodium [cytosol] + L-Threonine [cytosol] + L-Lysine [extracellular space]. Y+Lat2 Utilized Transport, encoded by SLC7A6. MetaNetX MNXR105888.
- L-Threonine [cytosol] + L-Lysine [extracellular space] → L-Threonine [extracellular space] + L-Lysine [cytosol]. Amino Acid-Polyamine-Organocation (Apc) Tcdb:2.A.3.8.15, encoded by SLC7A9. MetaNetX MNXR105916.
- L-Lysine [cytosol] + Sodium [bcK] + L-Serine [bcK] → Sodium [cytosol] + L-Serine [cytosol] + L-Lysine [bcK]. Serine/Lysine Na-Dependent Exchange (Ser In) (Kidney), encoded by SLC7A7 and SLC3A1.
- L-Lysine [bcK] → L-Lysine [cytosol]. Transport of L-Lysine via Diffusion (Kidney), encoded by SLC7A1 or SLC7A2 or SLC38A4 or SLC7A3.
- Ornithine [cytosol] + L-Lysine [bcK] ⇌ L-Lysine [cytosol] + Ornithine [bcK]. Y+Lat2 Utilized Transport (Kidney), encoded by SLC7A6.
- L-Lysine [cytosol] + Sodium [bcK] + L-Alanine [bcK] → Sodium [cytosol] + L-Alanine [cytosol] + L-Lysine [bcK]. Y+Lat2 Utilized Transport (Kidney), encoded by SLC7A6.
- L-Serine [cytosol] + L-Lysine [bcK] → L-Lysine [cytosol] + L-Serine [bcK]. Amino Acid-Polyamine-Organocation (Apc) Tcdb:2.A.3.8.15 (Kidney), encoded by SLC7A9.
- L-Lysine [cytosol] + Sodium [bcK] + L-Methionine [bcK] → Sodium [cytosol] + L-Methionine [cytosol] + L-Lysine [bcK]. Y+Lat2 Utilized Transport (Kidney), encoded by SLC7A6.
- L-Methionine [cytosol] + L-Lysine [bcK] → L-Lysine [cytosol] + L-Methionine [bcK]. Amino Acid-Polyamine-Organocation (Apc) Tcdb:2.A.3.8.15 (Kidney), encoded by SLC7A9.
- L-Lysine [cytosol] + Sodium [bcK] + L-Tryptophan [bcK] → Sodium [cytosol] + L-Tryptophan [cytosol] + L-Lysine [bcK]. Y+Lat2 Utilized Transport (Kidney), encoded by SLC7A6.
- L-Tryptophan [cytosol] + L-Lysine [bcK] → L-Lysine [cytosol] + L-Tryptophan [bcK]. Amino Acid-Polyamine-Organocation (Apc) Tcdb:2.A.3.8.15 (Kidney), encoded by SLC7A9.
- L-Lysine [cytosol] + Sodium [bcK] + L-Phenylalanine [bcK] → Sodium [cytosol] + L-Phenylalanine [cytosol] + L-Lysine [bcK]. Y+Lat2 Utilized Transport (Kidney), encoded by SLC7A6.
- L-Phenylalanine [cytosol] + L-Lysine [bcK] → L-Lysine [cytosol] + L-Phenylalanine [bcK]. Amino Acid-Polyamine-Organocation (Apc) Tcdb:2.A.3.8.15 (Kidney), encoded by SLC7A9.
- L-Lysine [cytosol] + Sodium [bcK] + L-Tyrosine [bcK] → Sodium [cytosol] + L-Tyrosine [cytosol] + L-Lysine [bcK]. Y+Lat2 Utilized Transport (Kidney), encoded by SLC7A6.
- L-Tyrosine [cytosol] + L-Lysine [bcK] → L-Lysine [cytosol] + L-Tyrosine [bcK]. Amino Acid-Polyamine-Organocation (Apc) Tcdb:2.A.3.8.15 (Kidney), encoded by SLC7A9.
- L-Lysine [cytosol] + Sodium [bcK] + L-Leucine [bcK] → Sodium [cytosol] + L-Leucine [cytosol] + L-Lysine [bcK]. Y+Lat2 Utilized Transport (Kidney), encoded by SLC7A6.
- L-Leucine [cytosol] + L-Lysine [bcK] → L-Lysine [cytosol] + L-Leucine [bcK]. Amino Acid-Polyamine-Organocation (Apc) Tcdb:2.A.3.8.15 (Kidney), encoded by SLC7A9.
- Ornithine [cytosol] + Sodium [bcK] + L-Leucine [bcK] → Sodium [cytosol] + L-Leucine [cytosol] + Ornithine [bcK]. Y+Lat2 Utilized Transport (Kidney), encoded by SLC7A6.
- Ornithine [bcK] → Ornithine [cytosol]. Ornithine Transport via Diffusion (Extracellular to Cytosol) (Kidney), encoded by SLC7A2 or SLC7A1 or SLC7A3.
- Sodium [extracellular space] + Ornithine [cytosol] + L-Serine [extracellular space] → Sodium [cytosol] + L-Serine [cytosol] + Ornithine [extracellular space]. Y+Lat2 Utilized Transport, encoded by SLC7A6. MetaNetX MNXR105840.
- Ornithine [extracellular space] → Ornithine [cytosol]. Ornithine Transport via Diffusion (Extracellular to Cytosol) (EC 1.8.1.4), encoded by SLC7A2 or SLC7A1 or SLC7A3.
- Sodium [extracellular space] + Ornithine [cytosol] + L-Methionine [extracellular space] → Sodium [cytosol] + L-Methionine [cytosol] + Ornithine [extracellular space]. Y+Lat2 Utilized Transport, encoded by SLC7A6. MetaNetX MNXR105845.
- L-Methionine [cytosol] + Ornithine [extracellular space] → Ornithine [cytosol] + L-Methionine [extracellular space]. Amino Acid-Polyamine-Organocation (Apc) Tcdb:2.A.3.8.15, encoded by SLC7A9. MetaNetX MNXR105938.
- Sodium [extracellular space] + Chloride ion [extracellular space] + L-Methionine [extracellular space] → Sodium [cytosol] + L-Methionine [cytosol] + Chloride ion [cytosol]. Methionine Transport by B0At3, encoded by SLC6A18 and CLTRN.
- L-Methionine [bcK] ⇌ L-Methionine [cytosol]. L-Methionine Transport via Diffusion (Extracellular to Cytosol) (Kidney), encoded by SLC43A1 or SLC43A2.
- L-Methionine [cytosol] + Sodium [bcK] + L-Serine [bcK] → Sodium [cytosol] + L-Serine [cytosol] + L-Methionine [bcK]. Y+Lat2 Utilized Transport (Kidney), encoded by SLC7A6.
- Sodium [bcK] + L-Methionine [bcK] + Chloride ion [bcK] → Sodium [cytosol] + L-Methionine [cytosol] + Chloride ion [cytosol]. Methionine Transport by B0At3 (Kidney), encoded by SLC6A18 and CLTRN.
- L-Methionine [cytosol] + Sodium [bcK] + L-Tryptophan [bcK] → Sodium [cytosol] + L-Tryptophan [cytosol] + L-Methionine [bcK]. Y+Lat2 Utilized Transport (Kidney), encoded by SLC7A6.
- Sodium [bcK] + L-Methionine [bcK] → Sodium [cytosol] + L-Methionine [cytosol]. L-Methionine Transport in via Sodium Symport (Kidney), encoded by SLC38A1 or SLC6A14 or SLC38A2 or SLC22A5 or (SLC6A19 and CLTRN) or (SLC6A19 and ACE2).
- L-Methionine [cytosol] + Sodium [bcK] + L-Phenylalanine [bcK] → Sodium [cytosol] + L-Phenylalanine [cytosol] + L-Methionine [bcK]. Y+Lat2 Utilized Transport (Kidney), encoded by SLC7A6.
- L-Serine [cytosol] + Sodium [bcK] + L-Methionine [bcK] → Sodium [cytosol] + L-Methionine [cytosol] + L-Serine [bcK]. Y+Lat2 Utilized Transport (Kidney), encoded by SLC7A6.
- L-Methionine [cytosol] + Sodium [bcK] + L-Tyrosine [bcK] → Sodium [cytosol] + L-Tyrosine [cytosol] + L-Methionine [bcK]. Y+Lat2 Utilized Transport (Kidney), encoded by SLC7A6.
- L-Tryptophan [cytosol] + Sodium [bcK] + L-Methionine [bcK] → Sodium [cytosol] + L-Methionine [cytosol] + L-Tryptophan [bcK]. Y+Lat2 Utilized Transport (Kidney), encoded by SLC7A6.
- L-Methionine [cytosol] + Sodium [bcK] + L-Proline [bcK] → Sodium [cytosol] + L-Proline [cytosol] + L-Methionine [bcK]. Y+Lat2 Utilized Transport (Kidney), encoded by SLC7A6.
- L-Phenylalanine [cytosol] + Sodium [bcK] + L-Methionine [bcK] → Sodium [cytosol] + L-Methionine [cytosol] + L-Phenylalanine [bcK]. Y+Lat2 Utilized Transport (Kidney), encoded by SLC7A6.
- L-Methionine [cytosol] + Sodium [bcK] + L-Valine [bcK] → Sodium [cytosol] + L-Valine [cytosol] + L-Methionine [bcK]. Y+Lat2 Utilized Transport (Kidney), encoded by SLC7A6.
- L-Tyrosine [cytosol] + Sodium [bcK] + L-Methionine [bcK] → Sodium [cytosol] + L-Methionine [cytosol] + L-Tyrosine [bcK]. Y+Lat2 Utilized Transport (Kidney), encoded by SLC7A6.
- L-Methionine [cytosol] + Sodium [bcK] + L-Threonine [bcK] → Sodium [cytosol] + L-Threonine [cytosol] + L-Methionine [bcK]. Y+Lat2 Utilized Transport (Kidney), encoded by SLC7A6.
- L-Proline [cytosol] + Sodium [bcK] + L-Methionine [bcK] → Sodium [cytosol] + L-Methionine [cytosol] + L-Proline [bcK]. Y+Lat2 Utilized Transport (Kidney), encoded by SLC7A6.
- L-Methionine [cytosol] + Ornithine [bcK] → Ornithine [cytosol] + L-Methionine [bcK]. Amino Acid-Polyamine-Organocation (Apc) Tcdb:2.A.3.8.15 (Kidney), encoded by SLC7A9.
- L-Valine [cytosol] + Sodium [bcK] + L-Methionine [bcK] → Sodium [cytosol] + L-Methionine [cytosol] + L-Valine [bcK]. Y+Lat2 Utilized Transport (Kidney), encoded by SLC7A6.
- Sodium [bcK] + L-Valine [bcK] + Chloride ion [bcK] → Sodium [cytosol] + Chloride ion [cytosol] + L-Valine [cytosol]. Valine Transport by B0At3 (Kidney), encoded by SLC6A18 and CLTRN.
- Sodium [extracellular space] + L-Tryptophan [extracellular space] + L-Valine [cytosol] → Sodium [cytosol] + L-Tryptophan [cytosol] + L-Valine [extracellular space]. Y+Lat2 Utilized Transport, encoded by SLC7A6. MetaNetX MNXR105685.
- Sodium [extracellular space] + L-Serine [extracellular space] + L-Tryptophan [cytosol] → Sodium [cytosol] + L-Serine [cytosol] + L-Tryptophan [extracellular space]. Y+Lat2 Utilized Transport, encoded by SLC7A6. MetaNetX MNXR105651.
- Sodium [extracellular space] + L-Serine [cytosol] + L-Tyrosine [extracellular space] → Sodium [cytosol] + L-Serine [extracellular space] + L-Tyrosine [cytosol]. Y+Lat2 Utilized Transport, encoded by SLC7A6. MetaNetX MNXR105707.
- Sodium [extracellular space] + L-Serine [extracellular space] + L-Tyrosine [cytosol] → Sodium [cytosol] + L-Serine [cytosol] + L-Tyrosine [extracellular space]. Y+Lat2 Utilized Transport, encoded by SLC7A6. MetaNetX MNXR105653.
- Sodium [extracellular space] + L-Serine [cytosol] + L-Proline [extracellular space] → Sodium [cytosol] + L-Serine [extracellular space] + L-Proline [cytosol]. Y+Lat2 Utilized Transport, encoded by SLC7A6. MetaNetX MNXR105747.
- Sodium [extracellular space] + L-Proline [cytosol] + L-Tryptophan [extracellular space] → Sodium [cytosol] + L-Tryptophan [cytosol] + L-Proline [extracellular space]. Y+Lat2 Utilized Transport, encoded by SLC7A6. MetaNetX MNXR105683.
- Sodium [extracellular space] + L-Tryptophan [cytosol] + L-Proline [extracellular space] → Sodium [cytosol] + L-Proline [cytosol] + L-Tryptophan [extracellular space]. Y+Lat2 Utilized Transport, encoded by SLC7A6. MetaNetX MNXR105749.
- Sodium [extracellular space] + L-Proline [cytosol] + L-Tyrosine [extracellular space] → Sodium [cytosol] + L-Tyrosine [cytosol] + L-Proline [extracellular space]. Y+Lat2 Utilized Transport, encoded by SLC7A6. MetaNetX MNXR105713.
- Sodium [extracellular space] + L-Tyrosine [cytosol] + L-Proline [extracellular space] → Sodium [cytosol] + L-Proline [cytosol] + L-Tyrosine [extracellular space]. Y+Lat2 Utilized Transport, encoded by SLC7A6. MetaNetX MNXR105751.
- Sodium [extracellular space] + L-Proline [cytosol] + L-Valine [extracellular space] → Sodium [cytosol] + L-Proline [extracellular space] + L-Valine [cytosol]. Y+Lat2 Utilized Transport, encoded by SLC7A6. MetaNetX MNXR105779.
- Sodium [extracellular space] + L-Proline [extracellular space] + L-Valine [cytosol] → Sodium [cytosol] + L-Proline [cytosol] + L-Valine [extracellular space]. Y+Lat2 Utilized Transport, encoded by SLC7A6. MetaNetX MNXR105755.
- Sodium [extracellular space] + L-Threonine [extracellular space] + L-Proline [cytosol] → Sodium [cytosol] + L-Threonine [cytosol] + L-Proline [extracellular space]. Y+Lat2 Utilized Transport, encoded by SLC7A6. MetaNetX MNXR105790.
- Sodium [extracellular space] + L-Threonine [cytosol] + L-Proline [extracellular space] → Sodium [cytosol] + L-Threonine [extracellular space] + L-Proline [cytosol]. Y+Lat2 Utilized Transport, encoded by SLC7A6. MetaNetX MNXR105756.
- Ornithine [extracellular space] + L-Proline [cytosol] → Ornithine [cytosol] + L-Proline [extracellular space]. Amino Acid-Polyamine-Organocation (Apc) Tcdb:2.A.3.8.15, encoded by SLC7A9. MetaNetX MNXR105943.
- Sodium [extracellular space] + Ornithine [cytosol] + L-Tryptophan [extracellular space] → Sodium [cytosol] + L-Tryptophan [cytosol] + Ornithine [extracellular space]. Y+Lat2 Utilized Transport, encoded by SLC7A6. MetaNetX MNXR105850.
- L-Serine [cytosol] + Ornithine [extracellular space] → Ornithine [cytosol] + L-Serine [extracellular space]. Amino Acid-Polyamine-Organocation (Apc) Tcdb:2.A.3.8.15, encoded by SLC7A9. MetaNetX MNXR105937.
- Sodium [extracellular space] + Ornithine [cytosol] + L-Phenylalanine [extracellular space] → Sodium [cytosol] + Ornithine [extracellular space] + L-Phenylalanine [cytosol]. Y+Lat2 Utilized Transport, encoded by SLC7A6. MetaNetX MNXR105855.
- L-Tryptophan [cytosol] + Ornithine [extracellular space] → Ornithine [cytosol] + L-Tryptophan [extracellular space]. Amino Acid-Polyamine-Organocation (Apc) Tcdb:2.A.3.8.15, encoded by SLC7A9. MetaNetX MNXR105939.
- Sodium [extracellular space] + Ornithine [cytosol] + L-Tyrosine [extracellular space] → Sodium [cytosol] + L-Tyrosine [cytosol] + Ornithine [extracellular space]. Y+Lat2 Utilized Transport, encoded by SLC7A6. MetaNetX MNXR105860.
- Ornithine [extracellular space] + L-Phenylalanine [cytosol] → Ornithine [cytosol] + L-Phenylalanine [extracellular space]. Amino Acid-Polyamine-Organocation (Apc) Tcdb:2.A.3.8.15, encoded by SLC7A9. MetaNetX MNXR105940.
- Sodium [extracellular space] + Ornithine [cytosol] + L-Proline [extracellular space] → Sodium [cytosol] + Ornithine [extracellular space] + L-Proline [cytosol]. Y+Lat2 Utilized Transport, encoded by SLC7A6. MetaNetX MNXR105875.
- L-Tyrosine [cytosol] + Ornithine [extracellular space] → Ornithine [cytosol] + L-Tyrosine [extracellular space]. Amino Acid-Polyamine-Organocation (Apc) Tcdb:2.A.3.8.15, encoded by SLC7A9. MetaNetX MNXR105941.
- Sodium [extracellular space] + Ornithine [cytosol] + L-Valine [extracellular space] → Sodium [cytosol] + Ornithine [extracellular space] + L-Valine [cytosol]. Y+Lat2 Utilized Transport, encoded by SLC7A6. MetaNetX MNXR105885.
- Ornithine [extracellular space] + L-Valine [cytosol] → Ornithine [cytosol] + L-Valine [extracellular space]. Amino Acid-Polyamine-Organocation (Apc) Tcdb:2.A.3.8.15, encoded by SLC7A9. MetaNetX MNXR105945.
- Sodium [extracellular space] + Ornithine [cytosol] + L-Threonine [extracellular space] → Sodium [cytosol] + L-Threonine [cytosol] + Ornithine [extracellular space]. Y+Lat2 Utilized Transport, encoded by SLC7A6. MetaNetX MNXR105890.
- L-Threonine [cytosol] + Ornithine [extracellular space] → Ornithine [cytosol] + L-Threonine [extracellular space]. Amino Acid-Polyamine-Organocation (Apc) Tcdb:2.A.3.8.15, encoded by SLC7A9. MetaNetX MNXR105946.
- Ornithine [cytosol] + Sodium [bcK] + L-Alanine [bcK] → Sodium [cytosol] + L-Alanine [cytosol] + Ornithine [bcK]. Y+Lat2 Utilized Transport (Kidney), encoded by SLC7A6.
- L-Serine [cytosol] + Ornithine [bcK] → Ornithine [cytosol] + L-Serine [bcK]. Amino Acid-Polyamine-Organocation (Apc) Tcdb:2.A.3.8.15 (Kidney), encoded by SLC7A9.
- Ornithine [cytosol] + Sodium [bcK] + L-Serine [bcK] → Sodium [cytosol] + L-Serine [cytosol] + Ornithine [bcK]. Y+Lat2 Utilized Transport (Kidney), encoded by SLC7A6.
- L-Tryptophan [cytosol] + Ornithine [bcK] → Ornithine [cytosol] + L-Tryptophan [bcK]. Amino Acid-Polyamine-Organocation (Apc) Tcdb:2.A.3.8.15 (Kidney), encoded by SLC7A9.
- Ornithine [cytosol] + Sodium [bcK] + L-Methionine [bcK] → Sodium [cytosol] + L-Methionine [cytosol] + Ornithine [bcK]. Y+Lat2 Utilized Transport (Kidney), encoded by SLC7A6.
- L-Phenylalanine [cytosol] + Ornithine [bcK] → Ornithine [cytosol] + L-Phenylalanine [bcK]. Amino Acid-Polyamine-Organocation (Apc) Tcdb:2.A.3.8.15 (Kidney), encoded by SLC7A9.
- Ornithine [cytosol] + Sodium [bcK] + L-Tryptophan [bcK] → Sodium [cytosol] + L-Tryptophan [cytosol] + Ornithine [bcK]. Y+Lat2 Utilized Transport (Kidney), encoded by SLC7A6.
- L-Tyrosine [cytosol] + Ornithine [bcK] → Ornithine [cytosol] + L-Tyrosine [bcK]. Amino Acid-Polyamine-Organocation (Apc) Tcdb:2.A.3.8.15 (Kidney), encoded by SLC7A9.
- Ornithine [cytosol] + Sodium [bcK] + L-Phenylalanine [bcK] → Sodium [cytosol] + L-Phenylalanine [cytosol] + Ornithine [bcK]. Y+Lat2 Utilized Transport (Kidney), encoded by SLC7A6.
- L-Proline [cytosol] + Ornithine [bcK] → Ornithine [cytosol] + L-Proline [bcK]. Amino Acid-Polyamine-Organocation (Apc) Tcdb:2.A.3.8.15 (Kidney), encoded by SLC7A9.
- Ornithine [cytosol] + Sodium [bcK] + L-Tyrosine [bcK] → Sodium [cytosol] + L-Tyrosine [cytosol] + Ornithine [bcK]. Y+Lat2 Utilized Transport (Kidney), encoded by SLC7A6.
- L-Valine [cytosol] + Ornithine [bcK] → Ornithine [cytosol] + L-Valine [bcK]. Amino Acid-Polyamine-Organocation (Apc) Tcdb:2.A.3.8.15 (Kidney), encoded by SLC7A9.
- Ornithine [cytosol] + Sodium [bcK] + L-Proline [bcK] → Sodium [cytosol] + L-Proline [cytosol] + Ornithine [bcK]. Y+Lat2 Utilized Transport (Kidney), encoded by SLC7A6.
- L-Threonine [cytosol] + Ornithine [bcK] → Ornithine [cytosol] + L-Threonine [bcK]. Amino Acid-Polyamine-Organocation (Apc) Tcdb:2.A.3.8.15 (Kidney), encoded by SLC7A9.
- Ornithine [cytosol] + Sodium [bcK] + L-Valine [bcK] → Sodium [cytosol] + L-Valine [cytosol] + Ornithine [bcK]. Y+Lat2 Utilized Transport (Kidney), encoded by SLC7A6.
- Sodium [extracellular space] + L-Tyrosine [extracellular space] + L-Valine [cytosol] → Sodium [cytosol] + L-Tyrosine [cytosol] + L-Valine [extracellular space]. Y+Lat2 Utilized Transport, encoded by SLC7A6. MetaNetX MNXR105715.